AGORA2 Salmonella enterica subsp enterica serovar Enteritidis str 2010K 2599: Glycerophospholipid metabolism (part 2 of 2)
Organism: Salmonella enterica subsp enterica serovar Enteritidis str 2010K 2599
189 reactions and 26 genes.

98. anteisoheptadecanoyl-CDPdiacylglycerolsn-glycerol-3-phosphate 3-phosphatidyltransferase, EC 2.7.8.5
   CDP-1,2-dianteisoheptadecanoylglycerol (14-methyl-hexadecanoyl, anteiso-C17) + Glycerol 3-phosphate -> CMP + H+ + Phosphatidylglycerophosphate (14-methyl-hexadecanoyl, anteiso-C17)  (cytosol)
   Genes: YS1_RS0101155
   MetaNetX MNXR28717

99. anteisoheptadecanoyl-Phosphatidylglycerophosphate phosphohydrolase, EC 3.1.3.27
   H2O + Phosphatidylglycerophosphate (14-methyl-hexadecanoyl, anteiso-C17) -> Phosphatidylglycerol (14-methyl-hexadecanoyl, anteiso-C17) + phosphate  (cytosol)
   Genes: YS1_RS0107550 or YS1_RS0121235
   MetaNetX MNXR28723

100. anteisoheptadecanoyl-CDPdiacylglycerol-serine O-phosphatidyltransferase, EC 2.7.8.8
   CDP-1,2-dianteisoheptadecanoylglycerol (14-methyl-hexadecanoyl, anteiso-C17) + L-serine -> CMP + H+ + Phosphatidylserine (14-methyl-hexadecanoyl, anteiso-C17)  (cytosol)
   Genes: YS1_RS0120860
   MetaNetX MNXR28684

101. anteisoheptadecanoyl-phosphatidylserine decarboxylase, EC 4.1.1.65
   H+ + Phosphatidylserine (14-methyl-hexadecanoyl, anteiso-C17) -> CO2 + Phosphatidylethanolamine (14-methyl-hexadecanoyl, anteiso-C17)  (cytosol)
   Genes: YS1_RS0111125
   MetaNetX MNXR28690

102. isotetradecanoyl-glycerol-3-phosphate O-acyltransferase, EC 2.3.1.15
   Glycerol 3-phosphate + H+ + fa1coa,Iso-C14:0 CoA Isotetradecanoyl-CoA -> 1-isotetradecanoyl-sn-glycerol 3-phosphate (12-methyl-tridecanoyl, iso-C14) + CoA  (cytosol)
   Genes: YS1_RS0111735 or (YS1_RS0103355 and YS1_RS0110335)
   MetaNetX MNXR28664

103. isotetradecanoyl-1-acylglycerol-3-phosphate O-acyltransferase, EC 2.3.1.51
   1-isotetradecanoyl-sn-glycerol 3-phosphate (12-methyl-tridecanoyl, iso-C14) + fa1coa,Iso-C14:0 CoA Isotetradecanoyl-CoA -> CoA + H+ + 1,2-diisotetradecanoyl-sn-glycerol 3-phosphate (12-methyl-tridecanoyl, iso-C14)  (cytosol)
   Genes: YS1_RS0110160
   MetaNetX MNXR28673

104. isotetradecanoyl-phosphatidate cytidylyltransferase, EC 2.7.7.41
   CTP + H+ + 1,2-diisotetradecanoyl-sn-glycerol 3-phosphate (12-methyl-tridecanoyl, iso-C14) -> CDP-1,2-diisotetradecanoylglycerol (12-methyl-tridecanoyl, iso-C14) + Diphosphate  (cytosol)
   Genes: YS1_RS0115835
   MetaNetX MNXR80503

105. isotetradecanoyl-CDPdiacylglycerolsn-glycerol-3-phosphate 3-phosphatidyltransferase, EC 2.7.8.5
   CDP-1,2-diisotetradecanoylglycerol (12-methyl-tridecanoyl, iso-C14) + Glycerol 3-phosphate -> CMP + H+ + Phosphatidylglycerophosphate (12-methyltridecanoyl, iso-C14)  (cytosol)
   Genes: YS1_RS0101155
   MetaNetX MNXR28718

106. isotetradecanoyl-Phosphatidylglycerophosphate phosphohydrolase, EC 3.1.3.27
   H2O + Phosphatidylglycerophosphate (12-methyltridecanoyl, iso-C14) -> Phosphatidylglycerol (12-methyltridecanoyl, iso-C14) + phosphate  (cytosol)
   Genes: YS1_RS0107550 or YS1_RS0121235
   MetaNetX MNXR28724

107. isotetradecanoyl-CDPdiacylglycerol-serine O-phosphatidyltransferase, EC 2.7.8.8
   CDP-1,2-diisotetradecanoylglycerol (12-methyl-tridecanoyl, iso-C14) + L-serine -> CMP + H+ + Phosphatidylserine (12-methyl-tridecanoyl, iso-C14)  (cytosol)
   Genes: YS1_RS0120860
   MetaNetX MNXR28685

108. isotetradecanoyl-phosphatidylserine decarboxylase, EC 4.1.1.65
   H+ + Phosphatidylserine (12-methyl-tridecanoyl, iso-C14) -> CO2 + Phosphatidylethanolamine (12-methyl-tridecanoyl, iso-C14)  (cytosol)
   Genes: YS1_RS0111125
   MetaNetX MNXR28691

109. isopentadecanoyl-glycerol-3-phosphate O-acyltransferase, EC 2.3.1.15
   Glycerol 3-phosphate + H+ + fa3coa,Iso-C15:0 CoA Isopentadecanoyl-CoA -> 1-isopentadecanoyl-sn-glycerol 3-phosphate (13-methyl-tetradecanoyl, iso-C15) + CoA  (cytosol)
   Genes: YS1_RS0111735 or (YS1_RS0110335 and YS1_RS0103355)
   MetaNetX MNXR28665

110. isopentadecanoyl-1-acylglycerol-3-phosphate O-acyltransferase, EC 2.3.1.51
   1-isopentadecanoyl-sn-glycerol 3-phosphate (13-methyl-tetradecanoyl, iso-C15) + fa3coa,Iso-C15:0 CoA Isopentadecanoyl-CoA -> CoA + H+ + 1,2-diisopentadecanoyl-sn-glycerol 3-phosphate (13-methyl-tetradecanoyl, iso-C15)  (cytosol)
   Genes: YS1_RS0110160
   MetaNetX MNXR28674

111. isopentadecanoyl-phosphatidate cytidylyltransferase, EC 2.7.7.41
   CTP + H+ + 1,2-diisopentadecanoyl-sn-glycerol 3-phosphate (13-methyl-tetradecanoyl, iso-C15) -> CDP-1,2-diisopentadecanoylglycerol (13-methyl-tetradecanoyl, iso-C15) + Diphosphate  (cytosol)
   Genes: YS1_RS0115835
   MetaNetX MNXR80504

112. isopentadecanoyl-CDPdiacylglycerolsn-glycerol-3-phosphate 3-phosphatidyltransferase, EC 2.7.8.5
   CDP-1,2-diisopentadecanoylglycerol (13-methyl-tetradecanoyl, iso-C15) + Glycerol 3-phosphate -> CMP + H+ + Phosphatidylglycerophosphate (13-methyltetradecanoyl, iso-C15)  (cytosol)
   Genes: YS1_RS0101155
   MetaNetX MNXR28719

113. isopentadecanoyl-Phosphatidylglycerophosphate phosphohydrolase, EC 3.1.3.27
   H2O + Phosphatidylglycerophosphate (13-methyltetradecanoyl, iso-C15) -> Phosphatidylglycerol (13-methyltetradecanoyl, iso-C15) + phosphate  (cytosol)
   Genes: YS1_RS0107550 or YS1_RS0121235
   MetaNetX MNXR28725

114. isopentadecanoyl-CDPdiacylglycerol-serine O-phosphatidyltransferase, EC 2.7.8.8
   CDP-1,2-diisopentadecanoylglycerol (13-methyl-tetradecanoyl, iso-C15) + L-serine -> CMP + H+ + Phosphatidylserine (13-methyl-tetradecanoyl, iso-C15)  (cytosol)
   Genes: YS1_RS0120860
   MetaNetX MNXR28686

115. isopentadecanoyl-phosphatidylserine decarboxylase, EC 4.1.1.65
   H+ + Phosphatidylserine (13-methyl-tetradecanoyl, iso-C15) -> CO2 + Phosphatidylethanolamine (13-methyl-tetradecanoyl, iso-C15)  (cytosol)
   Genes: YS1_RS0111125
   MetaNetX MNXR28692

116. isohexadecanoyl-glycerol-3-phosphate O-acyltransferase, EC 2.3.1.15
   Glycerol 3-phosphate + H+ + fa6coa,Iso-C16:0 CoA Isohexadecanoyl-CoA -> 1-isohexadecanoyl-sn-glycerol 3-phosphate (14-methyl-pentadecanoyl, iso-C16) + CoA  (cytosol)
   Genes: YS1_RS0111735 or (YS1_RS0110335 and YS1_RS0103355)
   MetaNetX MNXR28667

117. isohexadecanoyl-1-acylglycerol-3-phosphate O-acyltransferase, EC 2.3.1.51
   1-isohexadecanoyl-sn-glycerol 3-phosphate (14-methyl-pentadecanoyl, iso-C16) + fa6coa,Iso-C16:0 CoA Isohexadecanoyl-CoA -> CoA + H+ + 1,2-diisohexadecanoyl-sn-glycerol 3-phosphate (14-methyl-pentadecanoyl, iso-C16)  (cytosol)
   Genes: YS1_RS0110160
   MetaNetX MNXR28676

118. isohexadecanoyl-phosphatidate cytidylyltransferase, EC 2.7.7.41
   CTP + H+ + 1,2-diisohexadecanoyl-sn-glycerol 3-phosphate (14-methyl-pentadecanoyl, iso-C16) -> CDP-1,2-diisohexadecanoylglycerol (14-methyl-pentadecanoyl, iso-C16) + Diphosphate  (cytosol)
   Genes: YS1_RS0115835
   MetaNetX MNXR80506

119. isohexadecanoyl-CDPdiacylglycerolsn-glycerol-3-phosphate 3-phosphatidyltransferase, EC 2.7.8.5
   CDP-1,2-diisohexadecanoylglycerol (14-methyl-pentadecanoyl, iso-C16) + Glycerol 3-phosphate -> CMP + H+ + Phosphatidylglycerophosphate (14-methylpentadecanoyl, iso-C16)  (cytosol)
   Genes: YS1_RS0101155
   MetaNetX MNXR28721

120. isohexadecanoyl-Phosphatidylglycerophosphate phosphohydrolase, EC 3.1.3.27
   H2O + Phosphatidylglycerophosphate (14-methylpentadecanoyl, iso-C16) -> Phosphatidylglycerol (14-methylpentadecanoyl, iso-C16) + phosphate  (cytosol)
   Genes: YS1_RS0107550 or YS1_RS0121235
   MetaNetX MNXR28727

121. isohexadecanoyl-CDPdiacylglycerol-serine O-phosphatidyltransferase, EC 2.7.8.8
   CDP-1,2-diisohexadecanoylglycerol (14-methyl-pentadecanoyl, iso-C16) + L-serine -> CMP + H+ + Phosphatidylserine (14-methyl-pentadecanoyl, iso-C16)  (cytosol)
   Genes: YS1_RS0120860
   MetaNetX MNXR28688

122. isohexadecanoyl-phosphatidylserine decarboxylase, EC 4.1.1.65
   H+ + Phosphatidylserine (14-methyl-pentadecanoyl, iso-C16) -> CO2 + Phosphatidylethanolamine (14-methyl-pentadecanoyl, iso-C16)  (cytosol)
   Genes: YS1_RS0111125
   MetaNetX MNXR28694

123. isoheptadecanoyl-glycerol-3-phosphate O-acyltransferase, EC 2.3.1.15
   Glycerol 3-phosphate + fa11coa, Iso-C17:0 CoA Isoheptadecanoyl-CoA -> 1-isoheptadecanoyl-sn-glycerol 3-phosphate (15-methyl-hexadecanoyl, iso-C17) + CoA  (cytosol)
   Genes: YS1_RS0111735 or (YS1_RS0110335 and YS1_RS0103355)
   MetaNetX MNXR28662

124. isoheptadecanoyl-1-acylglycerol-3-phosphate O-acyltransferase, EC 2.3.1.51
   1-isoheptadecanoyl-sn-glycerol 3-phosphate (15-methyl-hexadecanoyl, iso-C17) + fa11coa, Iso-C17:0 CoA Isoheptadecanoyl-CoA -> CoA + 1,2-diisoheptadecanoyl-sn-glycerol 3-phosphate (15-methyl-hexadecanoyl, iso-C17)  (cytosol)
   Genes: YS1_RS0110160
   MetaNetX MNXR28672

125. isoheptadecanoyl-phosphatidate cytidylyltransferase, EC 2.7.7.41
   CTP + H+ + 1,2-diisoheptadecanoyl-sn-glycerol 3-phosphate (15-methyl-hexadecanoyl, iso-C17) -> CDP-1,2-diisoheptadecanoylglycerol (15-methyl-hexadecanoyl, iso-C17) + Diphosphate  (cytosol)
   Genes: YS1_RS0115835
   MetaNetX MNXR80501

126. isoheptadecanoyl-CDPdiacylglycerolsn-glycerol-3-phosphate 3-phosphatidyltransferase, EC 2.7.8.5
   CDP-1,2-diisoheptadecanoylglycerol (15-methyl-hexadecanoyl, iso-C17) + Glycerol 3-phosphate -> CMP + H+ + Phosphatidylglycerophosphate (15-methyl-hexadecanoyl, iso-C17)  (cytosol)
   Genes: YS1_RS0101155
   MetaNetX MNXR28716

127. isoheptadecanoyl-Phosphatidylglycerophosphate phosphohydrolase, EC 3.1.3.27
   H2O + Phosphatidylglycerophosphate (15-methyl-hexadecanoyl, iso-C17) -> Phosphatidylglycerol (15-methyl-hexadecanoyl, iso-C17) + phosphate  (cytosol)
   Genes: YS1_RS0107550 or YS1_RS0121235
   MetaNetX MNXR28722

128. isoheptadecanoyl-CDPdiacylglycerol-serine O-phosphatidyltransferase, EC 2.7.8.8
   CDP-1,2-diisoheptadecanoylglycerol (15-methyl-hexadecanoyl, iso-C17) + L-serine -> CMP + H+ + Phosphatidylserine (15-methyl-hexadecanoyl, iso-C17)  (cytosol)
   Genes: YS1_RS0120860
   MetaNetX MNXR28683

129. isoheptadecanoyl-phosphatidylserine decarboxylase, EC 4.1.1.65
   H+ + Phosphatidylserine (15-methyl-hexadecanoyl, iso-C17) -> CO2 + Phosphatidylethanolamine (15-methyl-hexadecanoyl, iso-C17)  (cytosol)
   Genes: YS1_RS0111125
   MetaNetX MNXR28689

130. Glycerol-3-Phosphate Dehydrogenase (NAD), EC 1.1.1.94
   Glycerol 3-phosphate + NAD+ <-> Dihydroxyacetone phosphate + H+ + NADH  (cytosol)
   Genes: YS1_RS0119880
   MetaNetX MNXR2438

131. glycerol-3-phosphate dehydrogenase (NADP), EC 1.1.1.94
   Glycerol 3-phosphate + NADP+ -> Dihydroxyacetone phosphate + H+ + NADPH  (cytosol)
   Genes: YS1_RS0119880
   Rhea 11099; KEGG R00844; MetaNetX MNXR99877

132. glycerol-3-phosphate dehydrogenase (ubiquinone-8), EC 1.1.99.5
   Glycerol 3-phosphate + Ubiquinone-8 -> Dihydroxyacetone phosphate + Ubiquinol-8  (cytosol)
   Genes: YS1_RS0114835 or (YS1_RS0112075 and YS1_RS0112070)
   MetaNetX MNXR69074

133. glycerol-3-phosphate dehydrogenase (menaquinone-8), EC 1.1.99.5
   Glycerol 3-phosphate + Menaquinone 8 -> Dihydroxyacetone phosphate + Menaquinol 8  (cytosol)
   Genes: YS1_RS0114835 or (YS1_RS0112070 and YS1_RS0112075)
   MetaNetX MNXR26706

134. glycerol-3-phosphate dehydrogenase (demethylmenaquinone-8), EC 1.1.99.5
   2-Demethylmenaquinone 8 + Glycerol 3-phosphate -> 2-Demethylmenaquinol 8 + Dihydroxyacetone phosphate  (cytosol)
   Genes: YS1_RS0114835 or (YS1_RS0112075 and YS1_RS0112070)
   MetaNetX MNXR69075

135. glycerol 3 phosphate dehydrogenase FAD irreversible
   FAD + Glycerol 3-phosphate -> Dihydroxyacetone phosphate + FADH2  (cytosol)
   Genes: YS1_RS0112075 or YS1_RS0114835 or YS1_RS0112070

136. Phosphatidylserine syntase (n-C14:0), EC 2.7.8.8
   CDP-1,2-ditetradecanoylglycerol + L-serine -> CMP + H+ + phosphatidylserine (ditetradecanoyl, n-C14:0)  (cytosol)
   Genes: YS1_RS0120860
   MetaNetX MNXR69813

137. Phosphatidylserine decarboxylase (n-C14:0), EC 4.1.1.65
   H+ + phosphatidylserine (ditetradecanoyl, n-C14:0) -> CO2 + phosphatidylethanolamine (ditetradecanoyl, n-C14:0)  (cytosol)
   Genes: YS1_RS0111125
   MetaNetX MNXR69802

138. 6-carboxyhexanoate-CoA ligase, EC 6.2.1.14
   ATP + CoA + Pimelate -> AMP + Pimeloyl-CoA + Diphosphate  (cytosol)
   MetaNetX MNXR1141

139. diacylglycerol kinase (n-C12:0), EC 2.7.1.107
   1,2-Diacyl-sn-glycerol (didodecanoyl, n-C12:0) + ATP -> ADP + H+ + 1,2-didodecanoyl-sn-glycerol 3-phosphate  (cytosol)
   Genes: YS1_RS0111730
   MetaNetX MNXR94179

140. diacylglycerol kinase (n-C14:0), EC 2.7.1.107
   1,2-Diacyl-sn-glycerol (ditetradecanoyl, n-C14:0) + ATP -> ADP + H+ + 1,2-ditetradecanoyl-sn-glycerol 3-phosphate  (cytosol)
   Genes: YS1_RS0111730
   MetaNetX MNXR94180

141. diacylglycerol kinase (n-C14:1), EC 2.7.1.107
   1,2-Diacyl-sn-glycerol (ditetradec-7-enoyl, n-C14:1) + ATP -> ADP + H+ + 1,2-ditetradec-7-enoyl-sn-glycerol 3-phosphate  (cytosol)
   Genes: YS1_RS0111730
   MetaNetX MNXR94181

142. diacylglycerol kinase (n-C16:0), EC 2.7.1.107
   1,2-Diacyl-sn-glycerol (dihexadecanoyl, n-C16:0) + ATP -> ADP + H+ + 1,2-dihexadecanoyl-sn-glycerol 3-phosphate  (cytosol)
   Genes: YS1_RS0111730
   MetaNetX MNXR82117

143. diacylglycerol kinase (n-C16:1), EC 2.7.1.107
   1,2-Diacyl-sn-glycerol (dihexadec-9-enoyl, n-C16:1) + ATP -> ADP + H+ + 1,2-dihexadec-9-enoyl-sn-glycerol 3-phosphate  (cytosol)
   Genes: YS1_RS0111730
   MetaNetX MNXR94182

144. diacylglycerol kinase (n-C18:0), EC 2.7.1.107
   1,2-Diacyl-sn-glycerol (dioctadecanoyl, n-C18:0) + ATP -> ADP + H+ + 1,2-dioctadecanoyl-sn-glycerol 3-phosphate  (cytosol)
   Genes: YS1_RS0111730
   MetaNetX MNXR94183

145. diacylglycerol kinase (n-C18:1), EC 2.7.1.107
   1,2-Diacyl-sn-glycerol (dioctadec-11-enoyl, n-C18:1) + ATP -> ADP + H+ + 1,2-dioctadec-11-enoyl-sn-glycerol 3-phosphate  (cytosol)
   Genes: YS1_RS0111730
   MetaNetX MNXR94184

146. Glycerophosphodiester Phosphodiesterase (Glycerophosphocholine), EC 3.1.4.2, 3.1.4.46
   sn-Glycero-3-phosphocholine + H2O -> Choline + Glycerol 3-phosphate + H+  (cytosol)
   Genes: YS1_RS0114970 or YS1_RS0112060
   Rhea 16064; KEGG R01030; MetaNetX MNXR100410

147. anteisoheptadecanoyl-Diacylglycerol kinase, EC 2.7.1.107
   1,2-Dianteisoheptadecanoyl-sn-glycerol + ATP -> ADP + H+ + 1,2-dianteisoheptadecanoyl-sn-glycerol 3-phosphate (14-methyl-hexadecanoyl, anteiso-C17)  (cytosol)
   Genes: YS1_RS0111730
   MetaNetX MNXR28711

148. anteisopentadecanoyl-Diacylglycerol kinase, EC 2.7.1.107
   1,2-Dianteisopentadecanoyl-sn-glycerol + ATP -> ADP + H+ + 1,2-dianteisopentadecanoyl-sn-glycerol 3-phosphate (12-methyl-tetradecanoyl, anteiso-C15)  (cytosol)
   Genes: YS1_RS0111730
   MetaNetX MNXR28714

149. isoheptadecanoyl-Diacylglycerol kinase, EC 2.7.1.107
   1,2-Diisoheptadecanoyl-sn-glycerol + ATP -> ADP + H+ + 1,2-diisoheptadecanoyl-sn-glycerol 3-phosphate (15-methyl-hexadecanoyl, iso-C17)  (cytosol)
   Genes: YS1_RS0111730
   MetaNetX MNXR28710

150. isohexadecanoyl-Diacylglycerol kinase, EC 2.7.1.107
   1,2-Diisohexadecanoyl-sn-glycerol + ATP -> ADP + H+ + 1,2-diisohexadecanoyl-sn-glycerol 3-phosphate (14-methyl-pentadecanoyl, iso-C16)  (cytosol)
   Genes: YS1_RS0111730
   MetaNetX MNXR28715

151. isopentadecanoyl-Diacylglycerol kinase, EC 2.7.1.107
   1,2-Diisopentadecanoyl-sn-glycerol + ATP -> ADP + H+ + 1,2-diisopentadecanoyl-sn-glycerol 3-phosphate (13-methyl-tetradecanoyl, iso-C15)  (cytosol)
   Genes: YS1_RS0111730
   MetaNetX MNXR28713

152. isotetradecanoyl-Diacylglycerol kinase, EC 2.7.1.107
   1,2-Diisotetradecanoyl-sn-glycerol + ATP -> ADP + H+ + 1,2-diisotetradecanoyl-sn-glycerol 3-phosphate (12-methyl-tridecanoyl, iso-C14)  (cytosol)
   Genes: YS1_RS0111730
   MetaNetX MNXR28712

153. Lysophospholipase L1 (2-acylglycerophosphoethanolamine, n-C12:0), EC 3.1.1.5
   1-Acyl-sn-glycero-3-phosphoethanolamine (n-C12:0) + H2O -> laurate + sn-Glycero-3-phosphoethanolamine + H+  (cytosol)
   Genes: YS1_RS0121615
   MetaNetX MNXR94194

154. Glycerophosphodiester phosphodiesterase (Glycerophosphoethanolamine), EC 3.1.4.46
   sn-Glycero-3-phosphoethanolamine + H2O -> Ethanolamine + Glycerol 3-phosphate + H+  (cytosol)
   Genes: YS1_RS0114970 or YS1_RS0112060
   MetaNetX MNXR2803

155. Lysophospholipase L1 (2-acylglycerophosphoethanolamine, n-C14:0), EC 3.1.1.5
   1-Acyl-sn-glycero-3-phosphoethanolamine (n-C14:0) + H2O -> sn-Glycero-3-phosphoethanolamine + H+ + tetradecanoate (n-C14:0)  (cytosol)
   Genes: YS1_RS0121615
   MetaNetX MNXR3277

156. Lysophospholipase L1 (2-acylglycerophosphoethanolamine, n-C14:1), EC 3.1.1.5
   1-Acyl-sn-glycero-3-phosphoethanolamine (n-C14:1) + H2O -> sn-Glycero-3-phosphoethanolamine + H+ + tetradecenoate (n-C14:1)  (cytosol)
   Genes: YS1_RS0121615
   MetaNetX MNXR94195

157. Lysophospholipase L1 (2-acylglycerophosphoethanolamine, n-C16:0), EC 3.1.1.5
   1-Acyl-sn-glycero-3-phosphoethanolamine (n-C16:0) + H2O -> sn-Glycero-3-phosphoethanolamine + H+ + Hexadecanoate (n-C16:0)  (cytosol)
   Genes: YS1_RS0121615
   MetaNetX MNXR3279

158. Lysophospholipase L1 (2-acylglycerophosphoethanolamine, n-C16:1), EC 3.1.1.5
   1-Acyl-sn-glycero-3-phosphoethanolamine (n-C16:1) + H2O -> sn-Glycero-3-phosphoethanolamine + H+ + Hexadecenoate (n-C16:1)  (cytosol)
   Genes: YS1_RS0121615
   MetaNetX MNXR94196

159. Lysophospholipase L1 (2-acylglycerophosphoethanolamine, n-C18:0), EC 3.1.1.5
   1-Acyl-sn-glycero-3-phosphoethanolamine (n-C18:0) + H2O -> sn-Glycero-3-phosphoethanolamine + H+ + octadecanoate (n-C18:0)  (cytosol)
   Genes: YS1_RS0121615
   MetaNetX MNXR80382

160. Lysophospholipase L1 (2-acylglycerophosphoethanolamine, n-C18:1), EC 3.1.1.5
   1-Acyl-sn-glycero-3-phosphoethanolamine (n-C18:1) + H2O -> sn-Glycero-3-phosphoethanolamine + H+ + octadecenoate (n-C18:1)  (cytosol)
   Genes: YS1_RS0121615
   MetaNetX MNXR80383

161. Lysophospholipase L1 (2-acylglycerophosphoglycerol, n-C12:0), EC 3.1.1.5
   1-Acyl-sn-glycero-3-phosphoglycerol (n-C12:0) + H2O -> laurate + Glycerophosphoglycerol + H+  (cytosol)
   Genes: YS1_RS0121615
   MetaNetX MNXR94197

162. Glycerophosphodiester phosphodiesterase (Glycerophosphoglycerol), EC 3.1.4.46
   Glycerophosphoglycerol + H2O -> Glycerol 3-phosphate + Glycerol + H+  (cytosol)
   Genes: YS1_RS0114970 or YS1_RS0112060
   MetaNetX MNXR69183

163. Lysophospholipase L1 (2-acylglycerophosphoglycerol, n-C14:0), EC 3.1.1.5
   1-Acyl-sn-glycero-3-phosphoglycerol (n-C14:0) + H2O -> Glycerophosphoglycerol + H+ + tetradecanoate (n-C14:0)  (cytosol)
   Genes: YS1_RS0121615
   MetaNetX MNXR94198

164. Lysophospholipase L1 (2-acylglycerophosphoglycerol, n-C14:1), EC 3.1.1.5
   1-Acyl-sn-glycero-3-phosphoglycerol (n-C14:1) + H2O -> Glycerophosphoglycerol + H+ + tetradecenoate (n-C14:1)  (cytosol)
   Genes: YS1_RS0121615
   MetaNetX MNXR94199

165. Lysophospholipase L1 (2-acylglycerophosphoglycerol, n-C16:0), EC 3.1.1.5
   1-Acyl-sn-glycero-3-phosphoglycerol (n-C16:0) + H2O -> Glycerophosphoglycerol + H+ + Hexadecanoate (n-C16:0)  (cytosol)
   Genes: YS1_RS0121615
   MetaNetX MNXR94200

166. Lysophospholipase L1 (2-acylglycerophosphoglycerol, n-C16:1), EC 3.1.1.5
   1-Acyl-sn-glycero-3-phosphoglycerol (n-C16:1) + H2O -> Glycerophosphoglycerol + H+ + Hexadecenoate (n-C16:1)  (cytosol)
   Genes: YS1_RS0121615
   MetaNetX MNXR94201

167. Lysophospholipase L1 (2-acylglycerophosphoglycerol, n-C18:0), EC 3.1.1.5
   1-Acyl-sn-glycero-3-phosphoglycerol (n-C18:0) + H2O -> Glycerophosphoglycerol + H+ + octadecanoate (n-C18:0)  (cytosol)
   Genes: YS1_RS0121615
   MetaNetX MNXR94202

168. Lysophospholipase L1 (2-acylglycerophosphoglycerol, n-C18:1), EC 3.1.1.5
   1-Acyl-sn-glycero-3-phosphoglycerol (n-C18:1) + H2O -> Glycerophosphoglycerol + H+ + octadecenoate (n-C18:1)  (cytosol)
   Genes: YS1_RS0121615
   MetaNetX MNXR69346

169. Lysophospholipase L2 (2-acylglycerophosphotidate, n-C12:0), EC 3.1.1.5
   2-dodecanoyl-sn-glycerol 3-phosphate + H2O -> laurate + Glycerol 3-phosphate + 2 H+  (cytosol)
   Genes: YS1_RS0121615
   MetaNetX MNXR69347

170. Lysophospholipase L2 (2-acylglycerophosphotidate, n-C14:0), EC 3.1.1.5
   2-tetradecanoyl-sn-glycerol 3-phosphate + H2O -> Glycerol 3-phosphate + 2 H+ + tetradecanoate (n-C14:0)  (cytosol)
   Genes: YS1_RS0121615
   MetaNetX MNXR69348

171. Lysophospholipase L2 (2-acylglycerophosphotidate, n-C14:1), EC 3.1.1.5
   2-tetradec-7-enoyl-sn-glycerol 3-phosphate + H2O -> Glycerol 3-phosphate + 2 H+ + tetradecenoate (n-C14:1)  (cytosol)
   Genes: YS1_RS0121615
   MetaNetX MNXR69349

172. Lysophospholipase L2 (2-acylglycerophosphotidate, n-C16:0), EC 3.1.1.5
   2-hexadecanoyl-sn-glycerol 3-phosphate + H2O -> Glycerol 3-phosphate + 2 H+ + Hexadecanoate (n-C16:0)  (cytosol)
   Genes: YS1_RS0121615
   MetaNetX MNXR83224

173. Lysophospholipase L2 (2-acylglycerophosphotidate, n-C16:1), EC 3.1.1.5
   2-hexadec-9-enoyl-sn-glycerol 3-phosphate + H2O -> Glycerol 3-phosphate + 2 H+ + Hexadecenoate (n-C16:1)  (cytosol)
   Genes: YS1_RS0121615
   MetaNetX MNXR80385

174. Lysophospholipase L2 (2-acylglycerophosphotidate, n-C18:0), EC 3.1.1.5
   2-octadecanoyl-sn-glycerol 3-phosphate + H2O -> Glycerol 3-phosphate + 2 H+ + octadecanoate (n-C18:0)  (cytosol)
   Genes: YS1_RS0121615
   MetaNetX MNXR83225

175. Lysophospholipase L2 (2-acylglycerophosphotidate, n-C18:1), EC 3.1.1.5
   2-octadec-11-enoyl-sn-glycerol 3-phosphate + H2O -> Glycerol 3-phosphate + 2 H+ + octadecenoate (n-C18:1)  (cytosol)
   Genes: YS1_RS0121615
   MetaNetX MNXR69352

176. Lysophospholipase L2 (2-acylglycerophosphoethanolamine, n-C12:0), EC 3.1.1.5
   2-Acyl-sn-glycero-3-phosphoethanolamine (n-C12:0) + H2O -> laurate + sn-Glycero-3-phosphoethanolamine + H+  (cytosol)
   Genes: YS1_RS0121615
   MetaNetX MNXR94217

177. Lysophospholipase L2 (2-acylglycerophosphoethanolamine, n-C14:0), EC 3.1.1.5
   2-Acyl-sn-glycero-3-phosphoethanolamine (n-C14:0) + H2O -> sn-Glycero-3-phosphoethanolamine + H+ + tetradecanoate (n-C14:0)  (cytosol)
   Genes: YS1_RS0121615
   MetaNetX MNXR3312

178. Lysophospholipase L2 (2-acylglycerophosphoethanolamine, n-C14:1), EC 3.1.1.5
   2-Acyl-sn-glycero-3-phosphoethanolamine (n-C14:1) + H2O -> sn-Glycero-3-phosphoethanolamine + H+ + tetradecenoate (n-C14:1)  (cytosol)
   Genes: YS1_RS0121615
   MetaNetX MNXR94218

179. Lysophospholipase L2 (2-acylglycerophosphoethanolamine, n-C16:0), EC 3.1.1.5
   2-Acyl-sn-glycero-3-phosphoethanolamine (n-C16:0) + H2O -> sn-Glycero-3-phosphoethanolamine + H+ + Hexadecanoate (n-C16:0)  (cytosol)
   Genes: YS1_RS0121615
   MetaNetX MNXR69370

180. Lysophospholipase L2 (2-acylglycerophosphoethanolamine, n-C16:1), EC 3.1.1.5
   2-Acyl-sn-glycero-3-phosphoethanolamine (n-C16:1) + H2O -> sn-Glycero-3-phosphoethanolamine + H+ + Hexadecenoate (n-C16:1)  (cytosol)
   Genes: YS1_RS0121615
   MetaNetX MNXR94219

181. Lysophospholipase L2 (2-acylglycerophosphoethanolamine, n-C18:0), EC 3.1.1.5
   2-Acyl-sn-glycero-3-phosphoethanolamine (n-C18:0) + H2O -> sn-Glycero-3-phosphoethanolamine + H+ + octadecanoate (n-C18:0)  (cytosol)
   Genes: YS1_RS0121615
   MetaNetX MNXR69371

182. Lysophospholipase L2 (2-acylglycerophosphoethanolamine, n-C18:1), EC 3.1.1.5
   2-Acyl-sn-glycero-3-phosphoethanolamine (n-C18:1) + H2O -> sn-Glycero-3-phosphoethanolamine + H+ + octadecenoate (n-C18:1)  (cytosol)
   Genes: YS1_RS0121615
   MetaNetX MNXR94220

183. Lysophospholipase L2 (2-acylglycerophosphoglycerol, n-C12:0), EC 3.1.1.5
   2-Acyl-sn-glycero-3-phosphoglycerol (n-C12:0) + H2O -> laurate + Glycerophosphoglycerol + H+  (cytosol)
   Genes: YS1_RS0121615
   MetaNetX MNXR94221

184. Lysophospholipase L2 (2-acylglycerophosphoglycerol, n-C14:0), EC 3.1.1.5
   2-Acyl-sn-glycero-3-phosphoglycerol (n-C14:0) + H2O -> Glycerophosphoglycerol + H+ + tetradecanoate (n-C14:0)  (cytosol)
   Genes: YS1_RS0121615
   MetaNetX MNXR94222

185. Lysophospholipase L2 (2-acylglycerophosphoglycerol, n-C14:1), EC 3.1.1.5
   2-Acyl-sn-glycero-3-phosphoglycerol (n-C14:1) + H2O -> Glycerophosphoglycerol + H+ + tetradecenoate (n-C14:1)  (cytosol)
   Genes: YS1_RS0121615
   MetaNetX MNXR94223

186. Lysophospholipase L2 (2-acylglycerophosphoglycerol, n-C16:0), EC 3.1.1.5
   2-Acyl-sn-glycero-3-phosphoglycerol (n-C16:0) + H2O -> Glycerophosphoglycerol + H+ + Hexadecanoate (n-C16:0)  (cytosol)
   Genes: YS1_RS0121615
   MetaNetX MNXR94224

187. Lysophospholipase L2 (2-acylglycerophosphoglycerol, n-C16:1), EC 3.1.1.5
   2-Acyl-sn-glycero-3-phosphoglycerol (n-C16:1) + H2O -> Glycerophosphoglycerol + H+ + Hexadecenoate (n-C16:1)  (cytosol)
   Genes: YS1_RS0121615
   MetaNetX MNXR94225

188. Lysophospholipase L2 (2-acylglycerophosphoglycerol, n-C18:0), EC 3.1.1.5
   2-Acyl-sn-glycero-3-phosphoglycerol (n-C18:0) + H2O -> Glycerophosphoglycerol + H+ + octadecanoate (n-C18:0)  (cytosol)
   Genes: YS1_RS0121615
   MetaNetX MNXR94226

189. Lysophospholipase L2 (2-acylglycerophosphoglycerol, n-C18:1), EC 3.1.1.5
   2-Acyl-sn-glycero-3-phosphoglycerol (n-C18:1) + H2O -> Glycerophosphoglycerol + H+ + octadecenoate (n-C18:1)  (cytosol)
   Genes: YS1_RS0121615
   MetaNetX MNXR94227